Cardiolipin Biosynthesis CL(13:0/a-15:0/a-17:0/i-17:0) (SMP0270997)

Organism: Mus musculus
Category: Metabolite Pathway / Metabolic

Description:
Cardiolipin (CL) is an important component of the inner mitochondrial membrane where it constitutes about 20% of the total lipid composition. It is essential for the optimal function of numerous enzymes that are involved in mitochondrial energy metabolism (Wikipedia). Cardiolipin biosynthesis occurs mainly in the mitochondria, but there also exists an alternative synthesis route for CDP-diacylglycerol that takes place in the endoplasmic reticulum. This second route may supplement this pathway. All membrane-localized enzymes are coloured dark green in the image. First, dihydroxyacetone phosphate (or glycerone phosphate) from glycolysis is used by the cytosolic enzyme glycerol-3-phosphate dehydrogenase [NAD(+)] to synthesize sn-glycerol 3-phosphate. Second, the mitochondrial outer membrane enzyme glycerol-3-phosphate acyltransferase esterifies an acyl-group to the sn-1 position of sn-glycerol 3-phosphate to form 1-acyl-sn-glycerol 3-phosphate (lysophosphatidic acid or LPA). Third, the enzyme 1-acyl-sn-glycerol-3-phosphate acyltransferase converts LPA into phosphatidic acid (PA or 1,2-diacyl-sn-glycerol 3-phosphate) by esterifying an acyl-group to the sn-2 position of the glycerol backbone. PA is then transferred to the inner mitochondrial membrane to continue cardiolipin synthesis. Fourth, magnesium-dependent phosphatidate cytidylyltransferase catalyzes the conversion of PA into CDP-diacylglycerol. Fifth, CDP-diacylglycerol--glycerol-3-phosphate 3-phosphatidyltransferase synthesizes phosphatidylglycerophosphate (PGP). Sixth, phosphatidylglycerophosphatase and protein-tyrosine phosphatase dephosphorylates PGP to form phosphatidylglycerol (PG). Last, cardiolipin synthase catalyzes the synthesis of cardiolipin by transferring a phosphatidyl group from a second CDP-diacylglycerol to PG. It requires a divalent metal cation cofactor.

References:
PMID 3027100, PMID 3755721, PMID 3015943, PMID 1721057, PMID 16682971, PMID 16141072